Quorum sensing - Gordonia sp. SMJS1
KEGG pathway gos02024
Organism: Gordonia sp. SMJS1 (Prokaryotes > Bacteria > Actinomycetota > Gordonia)
The steps and any description are KEGG's general ones. This genome's genes are matched to them by orthology.
Only part of this genome's gene assignments is listed here.
Class: Cellular Processes > Cellular community - prokaryotes

Genes:
- QAD21_01955: glutamate decarboxylase [K01580; EC 4.1.1.15]
- QAD21_14430: branched-chain amino acid ABC transporter permease [K01998]
- secA2 (QAD21_13865): preprotein translocase subunit SecA [K03070; EC 7.4.2.8]
- secA (QAD21_17815): preprotein translocase subunit SecA [K03070; EC 7.4.2.8]
- secE (QAD21_05085): preprotein translocase subunit SecE [K03073]
- secG (QAD21_11430): preprotein translocase subunit SecG [K03075]
- secY (QAD21_18050): preprotein translocase subunit SecY [K03076]
- ffh (QAD21_10030): signal recognition particle subunit SRP54 [K03106; EC 3.6.5.4]
- ftsY (QAD21_10010): fused signal recognition particle receptor [K03110]
- yajC (QAD21_11095): preprotein translocase subunit YajC [K03210]
- yidC (QAD21_23755): YidC/Oxa1 family membrane protein insertase [K03217]
- QAD21_02365: Crp/Fnr family transcriptional regulator [K10914]
- ribD (QAD21_11370): diaminohydroxyphosphoribosylaminopyrimidine deaminase / 5-amino-6-(5-phosphoribosylamino)uracil reductase [K11752; EC 3.5.4.26, 1.1.1.193]
